Squalene and cholesterol synthesis in Escherichia coli DEC6D
Subsystem of AGORA2 Escherichia coli DEC6D, a genome-scale metabolic model of Escherichia coli DEC6D, version 2.01. It holds 3 reactions and 5 genes.

1. Diphosphomevalonate Decarboxylase, Cytosol (DPMVDc)
   (R)-5-Diphosphomevalonate + ATP => ADP + CO2 + Isopentenyl diphosphate + phosphate  (cytosol)
   Genes: WP_000137657.1

2. Isopentenyl-Diphosphate D-Isomerase (IPDDI), EC 5.3.3.2
   Isopentenyl diphosphate <=> Dimethylallyl diphosphate  (cytosol)
   Genes: WP_001192820.1 or BC03_RS07215

3. (2E,6E)-farnesyl-diphosphate diphosphate-lyase(alpha-farnesene-forming) (FDPDPL)
   Farnesyl diphosphate <=> alpha-Farnesene + Diphosphate  (cytosol)
   Genes: WP_001333535.1 or BC03_RS09825

Genes: WP_000137657.1, WP_001333535.1, BC03_RS09825, WP_001192820.1, BC03_RS07215